One subsystem of AGORA2 Streptococcus agalactiae LMG 15094, a genome-scale metabolic model of Streptococcus agalactiae LMG 15094, version 2.01: 60 reactions and 34 genes.

- CMP + 2 H+ + Plasmenylethanolamine <=> 1-Alkenyl-2-acylglycerol + CDP-ethanolamine(1-) in the cytosol. R07384, encoded by SAG0090_RS116260 or WP_000480024.1.
- N-Acetyl-beta-D-mannosaminyl-1,4-N-acetyl-D- glucosaminyldiphosphoundecaprenol + 45 CDPglycerol <=> 45 CMP + 45 H+ + Prenol-45n teichoic acid in the cytosol. CDP-glycerol polyglycerophosphate glycerophosphotransferase, no gene assigned.
- 45 D-alanine + 45 ATP + Prenol-45n teichoic acid => 45 AMP + 45 H2O + 45 Diphosphate + Prenol-45n teichoic acid-alanine substituted in the cytosol. D-alanine-polyphosphoribitol ligase, encoded by SAG0090_RS111180 and SAG0090_RS111165 and (dltC or SAG0090_RS111175) and SAG0090_RS111170.
- Peptidoglycan polymer (n-1 subunits) + Prenol-45n teichoic acid-alanine substituted <=> glycerol teichoic acid (n=45), linked, D-ala substituted + Undecaprenyl phosphate in the cytosol. Teichoic acid D-alanine substituted export, no gene assigned.
- UDP-N-acetyl-alpha-D-glucosamine(2-) + Undecaprenyl phosphate => UMP + Undecaprenyl diphospho N-acetyl-glucosamine in the cytosol. UDP-N-acetylglucosamine:undecaprenylphosphate N-acetylglucosamine -1-phosphate transferase (EC 2.7.8.33), encoded by SAG0090_RS116015.
- H2O + 30 UDP-N-acetyl-D-galactosamine(2-) + 30 UDPglucose <=> minor teichoic acid (acetylgalactosamine glucose phosphate, n=30) + 30 UDP + 30 UMP in the cytosol. Minor teichoic acid synthesis (n=30), no gene assigned.
- UDP-N-acetylmuramoyl-L-alanyl-gamma-D-glutamyl-L-lysyl-D-alanyl-D-alanine + Undecaprenyl phosphate => Undecaprenyl-diphospho-N-acetylmuramoyl-L-alanyl-gamma-D-glutamyl-L-lysyl-D-alanyl-D-alanine + UMP in the cytosol. phospho-N-acetylmuramoyl-pentapeptide-transferase (gamma-glutamate) (EC 2.7.8.13), encoded by SAG0090_RS116260 or WP_000480024.1.
- Undecaprenyl-diphospho-N-acetylmuramoyl-L-alanyl-gamma-D-glutamyl-L-lysyl-D-alanyl-D-alanine + UDP-N-acetyl-alpha-D-glucosamine(2-) => H+ + Undecaprenyl-diphospho-N-acetylmuramoyl-(N-acetylglucosamine)-L-alanyl-gamma-D-glutamyl-L-lysyl-D-alanyl-D-alanine + UDP in the cytosol. UDP-N-acetylglucosamine-N-acetylmuramyl-(pentapeptide)pyrophosphoryl-undecaprenol N-acetylglucosamine transferase (EC 2.4.1.227), encoded by SAG0090_RS112795 or QOR44_RS02635.
- ATP + Ammonium + Undecaprenyl-diphospho-N-acetylmuramoyl-(N-acetylglucosamine)-L-alanyl-gamma-D-glutamyl-L-lysyl-D-alanyl-D-alanine => ADP + H+ + phosphate + Undecaprenyl-diphospho-N-acetylmuramoyl-(N-acetylglucosamine)-L-alanyl-D-isoglutaminyl-L-lysyl-D-alanyl-D-alanine in the cytosol. glutamine synthetase (uaaGgla) (EC 6.3.1.2), encoded by SAG0090_RS111295.
- Undecaprenyl phosphate + UDP-N-acetylmuramoyl-L-alanyl-D-glutamyl-meso-2,6-diaminopimeloyl-D-alanyl-D-alanine => Undecaprenyl-diphospho-N-acetylmuramoyl-L-alanyl-D-glutamyl-meso-2,6-diaminopimeloyl-D-alanyl-D-alanine + UMP in the cytosol. phospho-N-acetylmuramoyl-pentapeptide-transferase (meso-2,6-diaminopimelate) (EC 2.7.8.13), encoded by WP_000480024.1 or SAG0090_RS116260.
- UDP-N-acetyl-alpha-D-glucosamine(2-) + Undecaprenyl-diphospho-N-acetylmuramoyl-L-alanyl-D-glutamyl-meso-2,6-diaminopimeloyl-D-alanyl-D-alanine => H+ + Undecaprenyl-diphospho-N-acetylmuramoyl-(N-acetylglucosamine)-L-ala-D-glu-meso-2,6-diaminopimeloyl-D-ala-D-ala + UDP in the cytosol. UDP-N-acetylglucosamine-N-acetylmuramyl-(pentapeptide)pyrophosphoryl-undecaprenol N-acetylglucosamine transferase (EC 2.4.1.227), encoded by SAG0090_RS112795 or QOR44_RS02635.
- ATP + Ammonium + Undecaprenyl-diphospho-N-acetylmuramoyl-(N-acetylglucosamine)-L-ala-D-glu-meso-2,6-diaminopimeloyl-D-ala-D-ala => ADP + H+ + phosphate + Undecaprenyl-diphospho-N-acetylmuramoyl-(N-acetylglucosamine)-L-alanyl-D-glutaminyl-meso-2,6-diaminopimeloyl-D-alanyl-D-alanine in the cytosol. glutamine synthetase (uaagmda) (EC 6.3.1.2), encoded by SAG0090_RS111295.
- Peptidoglycan polymer (n-1 subunits) + H+ + Undecaprenyl-diphospho-N-acetylmuramoyl-(N-acetylglucosamine)-L-ala-D-glu-meso-2,6-diaminopimeloyl-D-ala-D-ala => Peptidoglycan polymer (n subunits) + CO2 + Undecaprenyl diphosphate in the cytosol. Peptidoglycan subunit synthesis, encoded by SAG0090_RS116310 or SAG0090_RS117605 or SAG0090_RS110455.
- H2O + Undecaprenyl diphosphate => H+ + phosphate + Undecaprenyl phosphate in the cytosol. undecaprenyl-diphosphatase (EC 3.6.1.27), encoded by WP_000905327.1 or SAG0090_RS116005.
- Peptidoglycan polymer (n-1 subunits) + Prenol-45n teichoic acid-glucose substituted <=> glycerol teichoic acid (n=45), linked, glucose substituted + Undecaprenyl phosphate in the cytosol. Teichoic acid glucose substituted export, no gene assigned.
- Peptidoglycan polymer (n-1 subunits) + Prenol-45n teichoic acid <=> glycerol teichoic acid (n=45), linked, unsubstituted + Undecaprenyl phosphate in the cytosol. Teichoic acid unsubstituted export, no gene assigned.
- Prenol-45n teichoic acid + 45 UDPglucose <=> 45 H+ + Prenol-45n teichoic acid-glucose substituted + 45 UDP in the cytosol. Polyglycerol-phosphate alpha-glucosyltransferase, no gene assigned.
- Ethanolamine => Acetaldehyde + Ammonium in the cytosol. Ethanolamine ammonia-lyase (EC 4.3.1.7), encoded by WP_000625675.1 or SAG0090_RS113925.
- Acetyl-CoA + D-Glucosamine 1-phosphate => N-Acetyl-D-glucosamine 1-phosphate + CoA + H+ in the cytosol. glucosamine-1-phosphate N-acetyltransferase (EC 2.3.1.157), encoded by 1154823.3.553_5_4.peg.
- ATP + Ammonium + Undecaprenyl-diphospho-N-acetylmuramoyl-(N-acetylglucosamine)-L-alanyl-D-glutamyl-L-lysyl-D-alanyl-D-alanine => ADP + H+ + phosphate + Undecaprenyl-diphospho-N-acetylmuramoyl-(N-acetylglucosamine)-L-alanyl-D-glutaminyl-L-lysyl-D-alanyl-D-alanine in the cytosol. glutamine synthetase (uaaAgld) (EC 6.3.1.2), encoded by SAG0090_RS111295.
- Glycerol 3-phosphate + fa6coa,Iso-C16:0 CoA Isohexadecanoyl-CoA <=> 1-hexadecanoyl-sn-glycerol 3-phosphate + CoA in the cytosol. Hexadecanoyl(palmitoyl)-glycerol-3-phosphate O-acyltransferase, encoded by WP_001021321.1 or (SAG0090_RS114670 and SAG0090_RS113795).
- 1,2-Diisoheptadecanoyl-sn-glycerol + UDPglucose <=> H+ + Monoglucosyl-1,2 diisoheptadecanoylglycerol + UDP in the cytosol. isoheptadecanoyl-UDP-glucosyltransferase (monoglucosyl), no gene assigned.
- Monoglucosyl-1,2 diisoheptadecanoylglycerol + UDPglucose <=> Diglucosyl-1,2 diisoheptadecanoylglycerol + H+ + UDP in the cytosol. isoheptadecanoyl-UDP-glucosyltransferase (diglucosyl), no gene assigned.
- 24 CDPglycerol + Diglucosyl-1,2 diisoheptadecanoylglycerol <=> 24 CMP + 24 H+ + Isoheptadecanoyllipoteichoic acid (n=24), linked, unsubstituted in the cytosol. isoheptadecanoyl-lipoteichoic acid synthesis (n=24), linked, unsubstituted (EC 2.7.8.12), no gene assigned.
- Isoheptadecanoyllipoteichoic acid (n=24), linked, unsubstituted + 24 UDPglucose <=> 24 H+ + Isoheptadecanoyllipoteichoic acid (n=24), linked, glucose substituted + 24 UDP in the cytosol. Isoheptadecanoyl-lipoteichoic acid synthesis n=24 linked glucose substituted, no gene assigned.
- 24 D-alanine + 24 ATP + Isoheptadecanoyllipoteichoic acid (n=24), linked, unsubstituted => 24 AMP + 24 H2O + Isoheptadecanoyllipoteichoic acid (n=24), linked, D-alanine substituted + 24 Diphosphate in the cytosol. Isoheptadecanoyl-lipoteichoic acid synthesis n=24 unlinked D-alanine substituted, encoded by SAG0090_RS111180.
- Isoheptadecanoyllipoteichoic acid (n=24), linked, unsubstituted + 24 UDP-N-acetyl-alpha-D-glucosamine(2-) <=> 24 H+ + Isoheptadecanoyllipoteichoic acid (n=24), linked, N-acetyl-D-glucosamine + 24 UDP in the cytosol. isoheptadecanoyl-lipoteichoic acid synthesis (n=24), linked, N-acetylglucosamine substituted (EC 2.7.8.-), encoded by SAG0090_RS116015.
- D-Glucosamine 1-phosphate <=> D-Glucosamine 6-phosphate in the cytosol. phosphoglucosamine mutase (EC 5.4.2.10), encoded by 1154823.3.824_3.peg.
- Glycerol 3-phosphate + Stearoyl-CoA (n-C18:0CoA) => 1-octadecanoyl-sn-glycerol 3-phosphate + CoA in the cytosol. Stearoyl-glycerol-3-phosphate O-acyltransferase, encoded by WP_001021321.1 or (SAG0090_RS113795 and SAG0090_RS114670).
- 1,2-Diacyl-sn-glycerol (dioctadecanoyl, n-C18:0) + UDPglucose => H+ + Monoglucosyl-1,2 distearoylglycerol + UDP in the cytosol. Stearoyl-UDP-glucosyltransferase monoglucosyl, no gene assigned.
- Monoglucosyl-1,2 distearoylglycerol + UDPglucose => Diglucosyl-1,2 distearoylglycerol + H+ + UDP in the cytosol. Stearoyl-UDP-glucosyltransferase diglucosyl, no gene assigned.
- 24 CDPglycerol + Diglucosyl-1,2 distearoylglycerol <=> 24 CMP + 24 H+ + Stearoyllipoteichoic acid (n=24), linked, unsubstituted in the cytosol. stearoyl-lipoteichoic acid synthesis (n=24), linked, unsubstituted (EC 2.7.8.12), no gene assigned.
- Stearoyllipoteichoic acid (n=24), linked, unsubstituted + 24 UDPglucose <=> 24 H+ + Stearoyllipoteichoic acid (n=24), linked, glucose substituted + 24 UDP in the cytosol. Stearoyl-lipoteichoic acsd synthesis n=24 linked glucose substituted, no gene assigned.
- 24 D-alanine + 24 ATP + Stearoyllipoteichoic acid (n=24), linked, unsubstituted => 24 AMP + 24 H2O + 24 Diphosphate + Stearoyllipoteichoic acid (n=24), linked, D-alanine substituted in the cytosol. Stearoyl-lipoteichoic acid synthesis n=24 unlinked D-alanine substituted, encoded by SAG0090_RS111180.
- Stearoyllipoteichoic acid (n=24), linked, unsubstituted + 24 UDP-N-acetyl-alpha-D-glucosamine(2-) <=> 24 H+ + Stearoyllipoteichoic acid (n=24), linked, N-acetyl-D-glucosamine + 24 UDP in the cytosol. stearoyl-lipoteichoic acid synthesis (n=24), linked, N-acetylglucosamine substituted (EC 2.7.8.-), encoded by SAG0090_RS116015.
- Glycerol 3-phosphate + Tetradecanoyl-CoA (n-C14:0CoA) <=> 1-tetradecanoyl-sn-glycerol 3-phosphate + CoA in the cytosol. Tetradecanoyl-CoA(myristoyl)-glycerol-3-phosphate O-acyltransferase, encoded by WP_001021321.1 or (SAG0090_RS114670 and SAG0090_RS113795).
- dTDP-4-dehydro-6-deoxy-alpha-D-glucose(2-) => dTDP-4-dehydro-6-deoxy-L-mannose(2-) in the cytosol. DTDP-4-Dehydrorhamnose 3, 5-Epimerase (EC 5.1.3.13), encoded by WP_000139163.1 or SAG0090_RS112485.
- 24 CDPglycerol + Diglucosyl-1,2 dianteisoheptadecanoylglycerol <=> Anteisoheptadecanoyllipoteichoic acid (n=24), linked, unsubstituted + 24 CMP + 24 H+ in the cytosol. anteisoheptadecanoyl-lipoteichoic acid synthesis (n=24), linked, unsubstituted (EC 2.7.8.12), no gene assigned.
- Anteisoheptadecanoyllipoteichoic acid (n=24), linked, unsubstituted + 24 UDPglucose <=> Anteisoheptadecanoyllipoteichoic acid (n=24), linked, glucose substituted + 24 H+ + 24 UDP in the cytosol. Anteisoheptadecanoyl-lipoteichoic acid synthesis n=24 linked glucose substituted, no gene assigned.
- Anteisoheptadecanoyllipoteichoic acid (n=24), linked, unsubstituted + 24 D-alanine + 24 ATP => Anteisoheptadecanoyllipoteichoic acid (n=24), linked, D-alanine substituted + 24 AMP + 24 H2O + 24 Diphosphate in the cytosol. Anteisoheptadecanoyl-lipoteichoic acid synthesis n=24 unlinked D-alanine substituted, encoded by SAG0090_RS111180.
- Anteisoheptadecanoyllipoteichoic acid (n=24), linked, unsubstituted + 24 UDP-N-acetyl-alpha-D-glucosamine(2-) <=> Anteisoheptadecanoyllipoteichoic acid (n=24), linked, N-acetyl-D-glucosamine + 24 H+ + 24 UDP in the cytosol. anteisoheptadecanoyl-lipoteichoic acid synthesis (n=24), linked, N-acetylglucosamine substituted (EC 2.7.8.-), encoded by SAG0090_RS116015.
- 24 D-alanine + 24 ATP + Myristoyllipoteichoic acid (n=24), linked, unsubstituted => 24 AMP + 24 H2O + Myristoyllipoteichoic acid (n=24), linked, D-alanine substituted + 24 Diphosphate in the cytosol. Myristoyl-lipoteichoic acid synthesis n=24 unlinked D-alanine substituted, encoded by SAG0090_RS111180.
- 24 D-alanine + 24 ATP + Palmitoyllipoteichoic acid (n=24), linked, unsubstituted => 24 AMP + 24 H2O + Palmitoyllipoteichoic acid (n=24), linked, D-alanine substituted + 24 Diphosphate in the cytosol. Palmitoyl-lipoteichoic acid synthesis n=24 unlinked D-alanine substituted, encoded by SAG0090_RS111180.
- Anteisopentadecanoyllipoteichoic acid (n=24), linked, unsubstituted + 24 D-alanine + 24 ATP => Anteisopentadecanoyllipoteichoic acid (n=24), linked, D-alanine substituted + 24 AMP + 24 H2O + 24 Diphosphate in the cytosol. Anteisopentadecanoyl-lipoteichoic acid synthesis n=24 unlinked D-alanine substituted, encoded by SAG0090_RS111180.
- 24 D-alanine + 24 ATP + Isotetradecanoyllipoteichoic acid (n=24), linked, unsubstituted => 24 AMP + 24 H2O + Isotetradecanoyllipoteichoic acid (n=24), linked, D-alanine substituted + 24 Diphosphate in the cytosol. Isotetradecanoyl-lipoteichoic acid synthesis n=24 unlinked D-alanine substituted, encoded by SAG0090_RS111180.
- 24 D-alanine + 24 ATP + Isopentadecanoyllipoteichoic acid (n=24), linked, unsubstituted => 24 AMP + 24 H2O + Isopentadecanoyllipoteichoic acid (n=24), linked, D-alanine substituted + 24 Diphosphate in the cytosol. Isopentadecanoyl-lipoteichoic acid synthesis n=24 unlinked D-alanine substituted, encoded by SAG0090_RS111180.
- 24 D-alanine + 24 ATP + Isohexadecanoyllipoteichoic acid (n=24), linked, unsubstituted => 24 AMP + 24 H2O + Isohexadecanoyllipoteichoic acid (n=24), linked, D-alanine substituted + 24 Diphosphate in the cytosol. Isohexadecanoyl-lipoteichoic acid synthesis n=24 unlinked D-alanine substituted, encoded by SAG0090_RS111180.
- Myristoyllipoteichoic acid (n=24), linked, unsubstituted + 24 UDP-N-acetyl-alpha-D-glucosamine(2-) <=> 24 H+ + Myristoyllipoteichoic acid (n=24), linked, N-acetyl-D-glucosamine + 24 UDP in the cytosol. myristoyl-lipoteichoic acid synthesis (n=24), linked, N-acetylglucosamine substituted (EC 2.7.8.-), encoded by SAG0090_RS116015.
- Palmitoyllipoteichoic acid (n=24), linked, unsubstituted + 24 UDP-N-acetyl-alpha-D-glucosamine(2-) <=> 24 H+ + Palmitoyllipoteichoic acid (n=24), linked, N-acetyl-D-glucosamine + 24 UDP in the cytosol. palmitoyl-lipoteichoic acid synthesis (n=24), linked, N-acetylglucosamine substituted (EC 2.7.8.-), encoded by SAG0090_RS116015.
- Anteisopentadecanoyllipoteichoic acid (n=24), linked, unsubstituted + 24 UDP-N-acetyl-alpha-D-glucosamine(2-) <=> Anteisopentadecanoyllipoteichoic acid (n=24), linked, N-acetyl-D-glucosamine + 24 H+ + 24 UDP in the cytosol. anteisopentadecanoyl-lipoteichoic acid synthesis (n=24), linked, N-acetylglucosamine substituted (EC 2.7.8.-), encoded by SAG0090_RS116015.
- Isotetradecanoyllipoteichoic acid (n=24), linked, unsubstituted + 24 UDP-N-acetyl-alpha-D-glucosamine(2-) <=> 24 H+ + Isotetradecanoyllipoteichoic acid (n=24), linked, N-acetyl-D-glucosamine + 24 UDP in the cytosol. isotetradecanoyl-lipoteichoic acid synthesis (n=24), linked, N-acetylglucosamine substituted (EC 2.7.8.-), encoded by SAG0090_RS116015.
- Isopentadecanoyllipoteichoic acid (n=24), linked, unsubstituted + 24 UDP-N-acetyl-alpha-D-glucosamine(2-) <=> 24 H+ + Isopentadecanoyllipoteichoic acid (n=24), linked, N-acetyl-D-glucosamine + 24 UDP in the cytosol. isopentadecanoyl-lipoteichoic acid synthesis (n=24), linked, N-acetylglucosamine substituted (EC 2.7.8.-), encoded by SAG0090_RS116015.
- Isohexadecanoyllipoteichoic acid (n=24), linked, unsubstituted + 24 UDP-N-acetyl-alpha-D-glucosamine(2-) <=> 24 H+ + Isohexadecanoyllipoteichoic acid (n=24), linked, N-acetyl-D-glucosamine + 24 UDP in the cytosol. isohexadecanoyl-lipoteichoic acid synthesis (n=24), linked, N-acetylglucosamine substituted (EC 2.7.8.-), encoded by SAG0090_RS116015.
- H+ + NADPH + UDP-N-acetyl-3-O-(1-carboxyvinyl)-D-glucosamine => NADP+ + UDP-N-acetylmuramate in the cytosol. UDP-N-acetylenolpyruvoylglucosamine reductase (EC 1.1.1.158), encoded by SAG0090_RS114870 or murB.
- L-alanine + ATP + UDP-N-acetylmuramate => ADP + H+ + phosphate + UDP-N-acetylmuramoyl-L-alanine in the cytosol. UDP-N-acetylmuramoyl-L-alanine synthetase (EC 6.3.2.8), encoded by SAG0090_RS111970.
- ATP + D-Glutamate + UDP-N-acetylmuramoyl-L-alanine => ADP + H+ + phosphate + UDP-N-acetylmuramoyl-L-alanyl-D-glutamate in the cytosol. UDP-N-acetylmuramoyl-L-alanyl-D-glutamate synthetase (EC 6.3.2.9), encoded by SAG0090_RS112790 or WP_000849678.1.
- ATP + L-lysine + UDP-N-acetylmuramoyl-L-alanyl-D-glutamate <=> ADP + H+ + phosphate + UDP-N-acetylmuramoyl-L-alanyl-alpha-D-glutamyl-L-lysine in the cytosol. UDP-N-acetylmuramoyl-L-alanyl-D-glutamate:L-lysine ligase, encoded by SAG0090_RS118125 or WP_000412418.1.
- meso-2,6-Diaminoheptanedioate + ATP + UDP-N-acetylmuramoyl-L-alanyl-D-glutamate => ADP + H+ + phosphate + UDP-N-acetylmuramoyl-L-alanyl-D-gamma-glutamyl-meso-2,6-diaminopimelate in the cytosol. UDP-N-acetylmuramoyl-L-alanyl-D-glutamyl-meso-2,6-diaminopimelate synthetase (EC 6.3.2.13), encoded by WP_000628277.1.
- D-Alanyl-D-alanine + ATP + UDP-N-acetylmuramoyl-L-alanyl-D-gamma-glutamyl-meso-2,6-diaminopimelate => ADP + H+ + phosphate + UDP-N-acetylmuramoyl-L-alanyl-D-glutamyl-meso-2,6-diaminopimeloyl-D-alanyl-D-alanine in the cytosol. UDP-N-acetylmuramoyl-L-alanyl-D-glutamyl-meso-2,6-diaminopimeloyl-D-alanyl-D-alanine synthetase (EC 6.3.2.15), no gene assigned.
- Farnesyl diphosphate + 8 Isopentenyl diphosphate => 8 Diphosphate + Undecaprenyl diphosphate in the cytosol. Undecaprenyl diphosphate synthase (EC 2.5.1.31), encoded by SAG0090_RS117975.

Subsystem: Cell wall biosynthesis